One subsystem of Path2Models BMID000000140416, a genome-scale metabolic model of Methanocorpusculum labreanum (strain ATCC 43576 / DSM 4855 / Z): 16 reactions and 28 genes.
The model assigns no subsystems; reactions are grouped by the KEGG pathway of their KEGG reaction, so a group may be only a fragment of its pathway. Arrows are two-way because the pipeline did not curate directions.

- D-fructofuranose 1,6-bisphosphate(4-) <=> D-glyceraldehyde 3-phosphate + glycerone phosphate in the intracellular. D-fructose-1,6-bisphosphate D-glyceraldehyde-3-phosphate-lyase (glycerone-phosphate-forming) (EC 4.1.2.13), encoded by MLAB_RS03160 or MLAB_RS05990 or MLAB_RS07025 or MLAB_RS08740 or MetaCyc_GH7C_721_MONOMER or MetaCyc_GH7C_617_MONOMER or MetaCyc_GH7C_1171_MONOMER or MetaCyc_GH7C_1714_MONOMER.
- glycerone phosphate <=> D-glyceraldehyde 3-phosphate in the intracellular. D-glyceraldehyde-3-phosphate aldose-ketose-isomerase (EC 5.3.1.1), encoded by tpiA or MetaCyc_GH7C_1210_MONOMER.
- H(+) + NADH(2-) + 3-phosphonato-D-glyceroyl phosphate(4-) <=> D-glyceraldehyde 3-phosphate + NAD(+) + phosphate in the intracellular. D-glyceraldehyde-3-phosphate:NAD+ oxidoreductase (phosphorylating) (EC 1.2.1.12, 1.2.1.13, 1.2.1.59), encoded by MLAB_RS09125 or MetaCyc_GH7C_1789_MONOMER.
- H(+) + 3-phosphonato-D-glyceroyl phosphate(4-) + NADPH <=> NADP(+) + D-glyceraldehyde 3-phosphate + phosphate in the intracellular. D-glyceraldehyde-3-phosphate:NADP+ oxidoreductase (phosphorylating) (EC 1.2.1.13, 1.2.1.59), encoded by MLAB_RS09125.
- H(+) + oxaloacetate + NADPH <=> NADP(+) + (S)-malate in the intracellular. (S)-malate:NADP+ oxidoreductase (EC 1.1.1.299, 1.1.1.82), encoded by MLAB_RS03235 or MLAB_RS06730.
- H(+) + NADH(2-) + oxaloacetate <=> NAD(+) + (S)-malate in the intracellular. (S)-malate:NAD+ oxidoreductase (EC 1.1.1.299, 1.1.1.37, 1.1.1.38), encoded by MLAB_RS03235 or MLAB_RS06730 or MetaCyc_GH7C_1319_MONOMER.
- CO(2) + pyruvate + NADPH <=> NADP(+) + (S)-malate in the intracellular. (S)-Malate:NADP+ oxidoreductase(oxaloacetate-decarboxylating) (EC 1.1.1.38, 1.1.1.39, 1.1.1.40, 4.1.1.3), no gene assigned.
- NAD(+) + (S)-malate <=> NADH(2-) + CO(2) + pyruvate in the intracellular. (S)-malate:NAD+ oxidoreductase (decarboxylating) (EC 1.1.1.38, 1.1.1.39, 1.1.1.40, 4.1.1.3), no gene assigned.
- 2 H(+) + 2 3-phospho-D-glycerate <=> D-ribulose 1,5-bisphosphate(4-) + CO(2) + H2O in the intracellular. 3-phospho-D-glycerate carboxy-lyase (dimerizing; D-ribulose-1,5-bisphosphate-forming) (EC 4.1.1.39), encoded by MLAB_RS02935 or MetaCyc_GH7C_575_MONOMER.
- CO(2) + ADP + phosphoenolpyruvate <=> ATP + oxaloacetate in the intracellular. ATP:oxaloacetate carboxy-lyase (transphosphorylating;phosphoenolpyruvate-forming) (EC 4.1.1.49), no gene assigned.
- oxaloacetate + L-glutamate <=> 2-oxoglutarate + L-aspartate(1-) in the intracellular. L-Aspartate:2-oxoglutarate aminotransferase (EC 2.6.1.1), encoded by MLAB_RS01070 or MLAB_RS05235 or MetaCyc_GH7C_210_MONOMER.
- pyruvate + L-glutamate <=> 2-oxoglutarate + L-alanine zwitterion in the intracellular. L-Alanine:2-oxoglutarate aminotransferase (EC 2.6.1.2), encoded by MLAB_RS01070 or MLAB_RS05235.
- D-erythrose 4-phosphate(2-) + glycerone phosphate <=> sedoheptulose 1,7-bisphosphate(4-) in the intracellular. Sedoheptulose 1,7-bisphosphate D-glyceraldehyde-3-phosphate-lyase (EC 4.1.2.-, 4.1.2.13), encoded by MLAB_RS03160 or MLAB_RS05990 or MLAB_RS07025 or MLAB_RS08740.
- H2O + D-fructofuranose 1,6-bisphosphate(4-) <=> beta-D-fructofuranose 6-phosphate(2-) + phosphate in the intracellular. D-Fructose-1,6-bisphosphate 1-phosphohydrolase (EC 3.1.3.11), encoded by MLAB_RS07025 or MLAB_RS07030 or MetaCyc_GH7C_1022_MONOMER or MetaCyc_GH7C_442_MONOMER or MetaCyc_GH7C_1377_MONOMER.
- 3-phosphonato-D-glyceroyl phosphate(4-) + ADP <=> 3-phospho-D-glycerate + ATP in the intracellular. ATP:3-phospho-D-glycerate 1-phosphotransferase (EC 2.7.2.3), encoded by MLAB_RS06610 or MetaCyc_GH7C_1295_MONOMER.
- D-ribulose 5-phosphate(2-) <=> D-ribose 5-phosphate in the intracellular. D-ribose-5-phosphate aldose-ketose-isomerase (EC 5.3.1.20, 5.3.1.6), encoded by rpiA or MetaCyc_GH7C_361_MONOMER.

Subsystem: Carbon fixation in photosynthetic organisms